529507.6 (emmamglass/ProbioticsAndWomensHealth): Geraniol degradation
Organism: Proteus mirabilis HI4320
4 reactions and 5 genes.
The model file names no subsystems; reactions are grouped by the subsystem or pathway that their identifiers have in BiGG, VMH, KEGG or MetaCyc, so a group may be only a fragment of its pathway.
The model names genes by KEGG entries, such as pmr:PMI3550. These are probably homologs, not this organism's own genes.

1. 3-hydroxy-5-methylhex-4-enoyl-CoA hydro-lyase, EC 4.2.1.-, 4.2.1.17
   (2E)-5-Methylhexa-2,4-dienoyl-CoA + H2O ⇌ 3-Hydroxy-5-methylhex-4-enoyl-CoA  (cytosol)
   Genes: pmr:PMI3550 or sen:SACE_5406 or pmr:PMI1807

2. 3-hydroxy-5-methylhex-4-enoyl-CoA:NAD+ oxidoreductase, EC 1.1.1.35
   3-Hydroxy-5-methylhex-4-enoyl-CoA + NAD ⇌ 5-Methyl-3-oxo-4-hexenoyl-CoA + NADH + H+  (cytosol)
   Genes: pmr:PMI3550 or pmr:PMI1807

3. 3-methylcrotonyl-CoA:acetyl-CoA C-acyltransferase, EC 2.3.1.-, 2.3.1.16
   CoA + 5-Methyl-3-oxo-4-hexenoyl-CoA ⇌ Acetyl-CoA + Dimethylacryloyl-CoA  (cytosol)
   Genes: pmr:PMI1808 or pmr:PMI3549

4. 7-methyl-3-oxo-6-octenoyl-CoA:acetyl-CoA C-acyltransferase, EC 2.3.1.-, 2.3.1.16
   7-Methyl-3-oxo-6-octenoyl-CoA + CoA ⇌ 5-Methylhex-4-enoyl-CoA + Acetyl-CoA  (cytosol)
   Genes: pmr:PMI1808 or pmr:PMI3549

Genes: pmr:PMI3550, pmr:PMI1807, sen:SACE_5406, pmr:PMI1808, pmr:PMI3549